AGORA2 Blautia nov ERR2221269: Nucleotide interconversion
Organism: Blautia nov ERR2221269
46 reactions and 35 genes.

1. 2,3-Cyclic UMP 3-nucleotidohydrolase, EC 3.1.4.16
   2,3-cyclic UMP(1-) + H2O → 3-UMP(2-) + H+  (cytosol)
   Genes: ERR2221269.contigs.RAST.CDS.1456

2. 2,3-Cyclic CMP 3-nucleotidohydrolase, EC 3.1.4.16
   2,3-Cyclic CMP + H2O → 3-cmp + H+  (cytosol)
   Genes: ERR2221269.contigs.RAST.CDS.1456

3. 2,3-Cyclic AMP 3-nucleotidohydrolase, EC 3.1.4.16
   2,3-Cyclic AMP + H2O → 3-AMP(2-) + H+  (cytosol)
   Genes: ERR2221269.contigs.RAST.CDS.1456

4. 2,3-Cyclic GMP 3-nucleotidohydrolase, EC 3.1.4.16
   2,3-Cyclic GMP + H2O → 3-GMP + H+  (cytosol)
   Genes: ERR2221269.contigs.RAST.CDS.1456

5. Adenylate Kinase, EC 2.7.4.3
   AMP + ATP ⇌ 2 ADP  (cytosol)
   Genes: ERR2221269.contigs.RAST.CDS.3171

6. ADPribose Diphosphatase, EC 3.6.1.13
   ADPribose + H2O → AMP + 2 H+ + alpha-D-Ribose 5-phosphate  (cytosol)
   Genes: ERR2221269.contigs.RAST.CDS.1593

7. Adenylosuccinate Synthase, EC 6.3.4.4
   L-aspartate + GTP + IMP → N6-(1,2-Dicarboxyethyl)-AMP + GDP + 2 H+ + phosphate  (cytosol)
   Genes: ERR2221269.contigs.RAST.CDS.1310 or ERR2221269.contigs.RAST.CDS.1490 or ERR2221269.contigs.RAST.CDS.1309 or ERR2221269.contigs.RAST.CDS.3584 or ERR2221269.contigs.RAST.CDS.3036

8. 3, 5-Bisphosphate Nucleotidase, EC 3.1.3.7, 3.1.3.97
   H2O + adenosine 3,5-bismonophosphate(4-) → AMP + phosphate  (cytosol)

9. ATPcytidine 5-Phosphotransferase, EC 2.7.1.213, 2.7.1.48
   ATP + Cytidine → ADP + CMP + H+  (cytosol)
   Genes: ERR2221269.contigs.RAST.CDS.2618 or ERR2221269.contigs.RAST.CDS.2559

10. cytidine kinase (GTP), EC 2.7.1.213, 2.7.1.48
   Cytidine + GTP → CMP + GDP + H+  (cytosol)
   Genes: ERR2221269.contigs.RAST.CDS.2618 or ERR2221269.contigs.RAST.CDS.2559

11. ITPcytidine 5-phosphotransferase, EC 2.7.4.14
   Cytidine + ITP(3-) → CMP + H+ + IDP(3-)  (cytosol)
   Genes: ERR2221269.contigs.RAST.CDS.1470 or ERR2221269.contigs.RAST.CDS.581 or ERR2221269.contigs.RAST.CDS.1530 or ERR2221269.contigs.RAST.CDS.3810 or ERR2221269.contigs.RAST.CDS.1434 or ERR2221269.contigs.RAST.CDS.412

12. Cytidylate Kinase (CMP), EC 2.7.4.14, 2.7.4.25
   ATP + CMP ⇌ ADP + CDP  (cytosol)
   Genes: ERR2221269.contigs.RAST.CDS.581 or ERR2221269.contigs.RAST.CDS.1470 or ERR2221269.contigs.RAST.CDS.1530 or ERR2221269.contigs.RAST.CDS.3810 or ERR2221269.contigs.RAST.CDS.1434 or ERR2221269.contigs.RAST.CDS.412

13. Cytidylate Kinase (dCMP), EC 2.7.4.13, 2.7.4.14, 2.7.4.25
   ATP + dCMP ⇌ ADP + dCDP  (cytosol)
   Genes: ERR2221269.contigs.RAST.CDS.3810 or ERR2221269.contigs.RAST.CDS.1434 or ERR2221269.contigs.RAST.CDS.412 or ERR2221269.contigs.RAST.CDS.1470 or ERR2221269.contigs.RAST.CDS.581 or ERR2221269.contigs.RAST.CDS.1530

14. Deoxyguanylate Kinase (dGMP:ATP), EC 2.7.4.12, 2.7.4.13, 2.7.4.8
   ATP + dGMP ⇌ ADP + dGDP  (cytosol)
   Genes: ERR2221269.contigs.RAST.CDS.1065 or ERR2221269.contigs.RAST.CDS.4130

15. Deoxyuridine Kinase (ATP:Deoxyuridine), EC 2.7.1.145, 2.7.1.21
   ATP + Deoxyuridine → ADP + dUMP + H+  (cytosol)
   Genes: ERR2221269.contigs.RAST.CDS.1256

16. Thymidylate Synthase, EC 2.1.1.45
   dUMP + 5,10-Methylenetetrahydrofolate → 7,8-Dihydrofolate + dTMP  (cytosol)
   Genes: ERR2221269.contigs.RAST.CDS.1555

17. DTMP Kinase, EC 2.7.4.12, 2.7.4.13, 2.7.4.9
   ATP + dTMP → ADP + dTDP  (cytosol)

18. Nucleoside-Diphosphate Kinase (ATP:dTDP), EC 2.7.4.6
   ATP + dTDP ⇌ ADP + dTTP  (cytosol)

19. Deoxyuridine Phosphorylase, EC 2.4.2.1, 2.4.2.2, 2.4.2.3, 2.4.2.4
   Deoxyuridine + phosphate ⇌ 2-Deoxy-D-ribose 1-phosphate + uracil  (cytosol)
   Genes: ERR2221269.contigs.RAST.CDS.2620

20. IMP Dehydrogenase, EC 1.1.1.205
   H2O + IMP + NAD+ → H+ + NADH + Xanthosine 5-phosphate  (cytosol)
   Genes: ERR2221269.contigs.RAST.CDS.3854 or ERR2221269.contigs.RAST.CDS.345

21. GMP Synthase, EC 6.3.5.2
   ATP + L-glutamine + H2O + Xanthosine 5-phosphate → AMP + L-glutamate + GMP + 2 H+ + Diphosphate  (cytosol)
   Genes: ERR2221269.contigs.RAST.CDS.2287

22. Guanylate Kinase (GMP:ATP), EC 2.7.4.8
   ATP + GMP ⇌ ADP + GDP  (cytosol)
   Genes: ERR2221269.contigs.RAST.CDS.4130 or ERR2221269.contigs.RAST.CDS.1065

23. guanylate kinase (GMPdATP), EC 2.7.4.8
   dATP + GMP ⇌ dADP + GDP  (cytosol)
   Genes: ERR2221269.contigs.RAST.CDS.1065 or ERR2221269.contigs.RAST.CDS.4130

24. ATP:AMP Phosphotransferase Ec:2.7.4.11
   ATP + dAMP(2-) ⇌ ADP + dADP  (cytosol)
   Genes: ERR2221269.contigs.RAST.CDS.3171

25. 5-Nucleotidase (GMP), EC 3.1.3.5
   GMP + H2O → Guanosine + phosphate  (cytosol)
   Genes: ERR2221269.contigs.RAST.CDS.2251

26. 5-Nucleotidase (XMP), EC 3.1.3.5
   H2O + Xanthosine 5-phosphate → phosphate + xanthosine  (cytosol)
   Genes: ERR2221269.contigs.RAST.CDS.2251

27. Purine-Nucleoside Phosphorylase (Xanthosine), EC 2.4.2.-, 2.4.2.1
   phosphate + xanthosine ⇌ alpha-D-Ribose 1-phosphate + Xanthine  (cytosol)
   Genes: ERR2221269.contigs.RAST.CDS.2620

28. Purine-Nucleoside Phosphorylase (Adenosine), EC 2.4.2.1
   Adenosine + phosphate ⇌ Adenine + alpha-D-Ribose 1-phosphate  (cytosol)
   Genes: ERR2221269.contigs.RAST.CDS.2620

29. adenine deaminase, EC 3.5.4.2
   Adenine + H2O + H+ → Hypoxanthine + Ammonium  (cytosol)
   Genes: ERR2221269.contigs.RAST.CDS.2846

30. hypoxanthine dehydrogenase, EC 1.17.1.4
   H2O + Hypoxanthine + NAD+ → H+ + NADH + Xanthine  (cytosol)
   Genes: (ERR2221269.contigs.RAST.CDS.2230 or ERR2221269.contigs.RAST.CDS.2226) or (ERR2221269.contigs.RAST.CDS.580 or ERR2221269.contigs.RAST.CDS.2231) or ERR2221269.contigs.RAST.CDS.2232

31. Nucleoside-Diphosphate Kinase (ATP:GDP), EC 2.7.4.6
   ATP + GDP ⇌ ADP + GTP  (cytosol)

32. Nucleoside-Diphosphate Kinase (ATP:UDP), EC 2.7.4.6
   ATP + UDP ⇌ ADP + UTP  (cytosol)

33. CTP Synthase (NH3), EC 6.3.4.2
   ATP + Ammonium + UTP → ADP + CTP + 2 H+ + phosphate  (cytosol)
   Genes: ERR2221269.contigs.RAST.CDS.715

34. ribonucleoside-triphosphate reductase (CTP), EC 1.17.4.2
   CTP + Reduced thioredoxin → dCTP + H2O + Oxidized thioredoxin  (cytosol)
   Genes: ERR2221269.contigs.RAST.CDS.1681

35. UTPcytidine 5-phosphotransferase, EC 2.7.1.48
   Cytidine + UTP → CMP + H+ + UDP  (cytosol)
   Genes: ERR2221269.contigs.RAST.CDS.2618 or ERR2221269.contigs.RAST.CDS.2559

36. ribonucleoside-triphosphate reductase (UTP), EC 1.17.4.2
   Reduced thioredoxin + UTP → dUTP + H2O + Oxidized thioredoxin  (cytosol)
   Genes: ERR2221269.contigs.RAST.CDS.1681

37. 5-Nucleotidase (dAMP), EC 3.1.3.5, 3.1.3.89
   dAMP(2-) + H2O → 2-deoxyadenosine + phosphate  (cytosol)
   Genes: ERR2221269.contigs.RAST.CDS.2251

38. Deoxyadenosine Deaminase, EC 3.5.4.4
   2-deoxyadenosine + H2O + H+ → Deoxyinosine + Ammonium  (cytosol)
   Genes: ERR2221269.contigs.RAST.CDS.2623

39. 5-Nucleotidase (AMP), EC 3.1.3.5
   AMP + H2O → Adenosine + phosphate  (cytosol)
   Genes: ERR2221269.contigs.RAST.CDS.2251

40. 5-Nucleotidase (dGMP), EC 3.1.3.5, 3.1.3.89
   dGMP + H2O → Deoxyguanosine + phosphate  (cytosol)
   Genes: ERR2221269.contigs.RAST.CDS.2251

41. ribonucleoside-triphosphate reductase (ATP), EC 1.17.4.2
   ATP + Reduced thioredoxin → dATP + H2O + Oxidized thioredoxin  (cytosol)
   Genes: ERR2221269.contigs.RAST.CDS.1681

42. ribonucleoside-triphosphate reductase (GTP), EC 1.17.4.2
   GTP + Reduced thioredoxin → dGTP + H2O + Oxidized thioredoxin  (cytosol)
   Genes: ERR2221269.contigs.RAST.CDS.1681

43. Nucleoside triphosphate tripolyhydrolase, EC 3.1.5.1
   dGTP + H2O → Deoxyguanosine + triphosphate(5-)  (cytosol)
   Genes: ERR2221269.contigs.RAST.CDS.2564

44. adenylate kinase (Inorganic triphosphate), EC 2.7.4.3
   AMP + triphosphate(5-) ⇌ ADP + Diphosphate  (cytosol)
   Genes: ERR2221269.contigs.RAST.CDS.3171

45. Thymidine Kinase (ATP:Thymidine), EC 2.7.1.145, 2.7.1.21
   ATP + Thymidine → ADP + dTMP + H+  (cytosol)
   Genes: ERR2221269.contigs.RAST.CDS.1256

46. UMP Kinase, EC 2.7.4.14, 2.7.4.22, 2.7.4.4
   ATP + UMP ⇌ ADP + UDP  (cytosol)